Methionine and cysteine metabolism in Lactobacillus pasteurii DSM 23907 = CRBIP 24.76
Subsystem of Lactobacillus pasteurii DSM 23907 CRBIP 24 76 (ModelSEED/AGORA2_models), a genome-scale metabolic model of Lactobacillus pasteurii DSM 23907 = CRBIP 24.76. It holds 3 reactions and 3 genes.
The model file names no subsystems; reactions are grouped by the subsystem or pathway that their identifiers have in BiGG, VMH, KEGG or MetaCyc, so a group may be only a fragment of its pathway.

1. Adenosylhomocysteinase (AHC), EC 3.3.1.1
   S-Adenosyl-L-homocysteine + H2O <=> Adenosine + L-homocysteine  (cytoplasm)
   Genes: FC52_RS03140

2. S-adenosylhomocysteine nucleosidase reversible (AHCYSNS_r), EC 3.2.2.9
   S-Adenosyl-L-homocysteine + H2O <=> Adenine + S-Ribosyl-L-homocysteine  (cytoplasm)
   Genes: FC52_RS01900 and FC52_RS01900

3. L-methionine-S-oxide reductase, reversible (METSOXR1r), EC 1.8.4.13, 1.8.4.14
   L-Methionine Sulfoxide + Reduced thioredoxin <=> H2O + L-methionine + Oxidized thioredoxin  (cytoplasm)
   Genes: FC52_RS01105

Genes: FC52_RS03140, FC52_RS01900, FC52_RS01105